2-hydroxypenta-2,4-dienoate degradation in an organism or community that the file does not name
Subsystem of bin_024 (David-Lee86/min-com-choc), a genome-scale metabolic model of an organism or community that the file does not name. It holds 3 reactions and 2 genes.

1. 2-keto-4-pentenoate (vinylpyruvate)hydratase
   (2Z)-2-hydroxypenta-2,4-dienoate + H2O -> (S)-4-hydroxy-2-oxopentanoate  (cytosol)
   Genes: (bin_024_contig111_10265_10888_+) or (bin_024_contig90_40164_40760_-)

2. 4-hydroxy-2-oxopentanoate pyruvate-lyase
   (S)-4-hydroxy-2-oxopentanoate -> acetaldehyde + pyruvate  (cytosol)

3. acetaldehyde:NAD+ oxidoreductase (CoA-acetylating)
   acetaldehyde + coenzyme A + NAD+ -> acetyl-CoA + NADH + H+  (cytosol)

Genes: bin_024_contig111_10265_10888_+, bin_024_contig90_40164_40760_-